# Sulfur cycle - Pseudomonas stagnisoli
KEGG pathway pstp01320
Organism: Pseudomonas stagnisoli (Prokaryotes > Bacteria > other Gammaproteobacteria > Pseudomonas)
The steps and any description are KEGG's general ones. This genome's genes are matched to them by orthology.
Only part of this genome's gene assignments is listed here.
Class: Pathway map

Sulfur is one of the six most common chemical elements CHNOPS that constitute living organisms. This map shows a biogeochemical cycle of sulfur compounds and how different microorganisms are responsible for chemical transformations under different environments including atmospheric, hydrospheric and lithospheric environments. Details of chemical reactions and responsible enzymes are shown in map00920 for Sulfur metabolism. Here chemical transformations are represented by KEGG modules, including sulfur reduction from elemental sulfur to hydrogen sulfide by sulfur-reducing bacteria and archaea, sulfide oxidation from hydrogen sulfide to elemental sulfur by sulfur-oxidizing phototrophs, sulfur oxidataion from thiosulfate to sulfate by sulfur-oxidizing chemotrophs, dissimilatory sulfate reduction by sulfate-reducing bacteria and archaea, and assimilatory sulfate reduction by both prokaryotes and eukaryotes excluding animals.

## Reactions
- Sulfate => Adenylyl sulfate. ATP + Sulfate <=> Diphosphate + Adenylyl sulfate (R00529, EC 2.7.7.4). Catalysed by sulfate adenylyltransferase subunit 2: cysD (ACOAPY_06220), cysD (ACOAPY_17570).
